# Cardiolipin Biosynthesis CL(i-14:0/16:0/18:2(9Z,11Z)/25:0) (SMP0315645, PW321310)

Organism: Mus musculus
Category: Metabolite Pathway / Metabolic
Propagated by homology from PW237448

## Description
Cardiolipin (CL) is an important component of the inner mitochondrial membrane where it constitutes about 20% of the total lipid composition. It is essential for the optimal function of numerous enzymes that are involved in mitochondrial energy metabolism (Wikipedia). Cardiolipin biosynthesis occurs mainly in the mitochondria, but there also exists an alternative synthesis route for CDP-diacylglycerol that takes place in the endoplasmic reticulum. This second route may supplement this pathway. All membrane-localized enzymes are coloured dark green in the image. First, dihydroxyacetone phosphate (or glycerone phosphate) from glycolysis is used by the cytosolic enzyme glycerol-3-phosphate dehydrogenase [NAD(+)] to synthesize sn-glycerol 3-phosphate. Second, the mitochondrial outer membrane enzyme glycerol-3-phosphate acyltransferase esterifies an acyl-group to the sn-1 position of sn-glycerol 3-phosphate to form 1-acyl-sn-glycerol 3-phosphate (lysophosphatidic acid or LPA). Third, the enzyme 1-acyl-sn-glycerol-3-phosphate acyltransferase converts LPA into phosphatidic acid (PA or 1,2-diacyl-sn-glycerol 3-phosphate) by esterifying an acyl-group to the sn-2 position of the glycerol backbone. PA is then transferred to the inner mitochondrial membrane to continue cardiolipin synthesis. Fourth, magnesium-dependent phosphatidate cytidylyltransferase catalyzes the conversion of PA into CDP-diacylglycerol. Fifth, CDP-diacylglycerol--glycerol-3-phosphate 3-phosphatidyltransferase synthesizes phosphatidylglycerophosphate (PGP). Sixth, phosphatidylglycerophosphatase and protein-tyrosine phosphatase dephosphorylates PGP to form phosphatidylglycerol (PG). Last, cardiolipin synthase catalyzes the synthesis of cardiolipin by transferring a phosphatidyl group from a second CDP-diacylglycerol to PG. It requires a divalent metal cation cofactor.

## Proteins
Glycerol-3-phosphate dehydrogenase [NAD(+)], cytoplasmic (Gpd1, P13707); Glycerol-3-phosphate dehydrogenase [NAD(+)], cytoplasmic (Gpd1, Q5DTS5); 1-Acyl-sn-glycerol-3-phosphate acyltransferase epsilon (Agpat5, Q9D1E8); 1-acyl-sn-glycerol-3-phosphate acyltransferase epsilon (Agpat5, Q8CGN6); Phosphatidate cytidylyltransferase 2 (Cds2, Q99L43); Phosphatidate cytidylyltransferase 2 (Cds2, Q6NSU1); CDP-diacylglycerol--glycerol-3-phosphate 3-phosphatidyltransferase, mitochondrial (Pgs1, Q8BHF7); CDP-diacylglycerol--glycerol-3-phosphate 3-phosphatidyltransferase, mitochondrial (Pgs1, Q8R4R7); Phosphatidylglycerophosphatase and protein-tyrosine phosphatase 1 (Ptpmt1, Q66GT5); Phosphatidylglycerophosphatase and protein-tyrosine phosphatase 1 (Ptpmt1, Q9D622); Glycerol-3-phosphate acyltransferase; Cardiolipin synthase

## Genes in the diagram
Gpam, Crls1

## Metabolites
Coenzyme A; Cytidine monophosphate; Cytidine triphosphate; Dihydroxyacetone phosphate; Glycerol 3-phosphate; Hydrogen Ion; Isotetradecanoyl-CoA; LysoPA(i-14:0/0:0); NAD; NADH; PG(16:0/16:0); Phosphate; Pyrophosphate; Water

## Reactions among these elements
1. Dihydroxyacetone phosphate + NADH => Glycerol 3-phosphate + NAD; catalysed by Glycerol-3-phosphate dehydrogenase [NAD(+)], cytoplasmic (Gpd1)
2. Isotetradecanoyl-CoA + Glycerol 3-phosphate => Coenzyme A + LysoPA(i-14:0/0:0); catalysed by Glycerol-3-phosphate acyltransferase

## References
PMID 3027100, PMID 3755721, PMID 3015943, PMID 1721057, PMID 16682971, PMID 16141072